SRR9220127.asm1 (Gibbons-Lab/2021_microbiome_course_data): Inorganic polyphosphates metabolism
Organism: an organism or community that the file does not name
3 reactions and 2 genes.
The model file names no subsystems; reactions are grouped by the subsystem or pathway that their identifiers have in BiGG, VMH, KEGG or MetaCyc, so a group may be only a fragment of its pathway.

1. Inorganic diphosphatase (IDPh_1)
   H2O + Diphosphate => 2 Phosphate + H+  (cytosol)
   Genes: k141_240_160

2. Polyphosphate utilization  GDP dependent (PPK50_B)
   47 GDP + Polyphosphate 50 => 47 GTP + Inorganic triphosphate  (cytosol)
   Genes: k141_648_223

3. Polyphosphate kinase  PolyP synthesis (PPK50r)
   47 ATP + Inorganic triphosphate <=> 47 ADP + Polyphosphate 50  (cytosol)
   Genes: k141_648_223